One subsystem of metaCyc (sthiele/pyasp), a genome-scale metabolic model of an organism or community that the file does not name: 3 reactions.
The model file names no subsystems; reactions are grouped by the subsystem or pathway that their identifiers have in BiGG, VMH, KEGG or MetaCyc, so a group may be only a fragment of its pathway.

1. RXN-6703
   glutathione amide: C10H18N4O5S + hydrogen sulfide: H2S <-> 2 H+: H + glutathione amide perthiol: C10H18N4O5S2  (CCO-CYTOSOL)

2. GAR
   glutathione amide disulfide: C20H34N8O10S2 + NADH: C21H27N7O14P2 + H+: H <-> 2 glutathione amide: C10H18N4O5S + NAD+: C21H26N7O14P2  (CCO-CYTOSOL)

3. glutathione amide-dependent peroxidase
   2 glutathione amide: C10H18N4O5S + hydrogen peroxide: H2O2 <-> glutathione amide disulfide: C20H34N8O10S2 + 2 H2O: H2O  (CCO-CYTOSOL)

Subsystem: glutathione amide metabolism